De Novo Triacylglycerol Biosynthesis TG(14:1(9Z)/20:5(5Z,8Z,11Z,14Z,17Z)/18:3(6Z,9Z,12Z)) (SMP0154378)

Organism: Bos taurus
Category: Metabolite Pathway / Metabolic
Propagated by homology from SMP0021129

Summary:
A triglyceride (TG, triacylglycerol, TAG, or triacylglyceride) is an ester derived from glycerol and three fatty acids. Triglycerides are the main constituents of body fat in humans and other animals, as well as vegetable fat. They are also present in the blood to enable the bidirectional transference of adipose fat and blood glucose from the liver, and are a major component of human skin oils. (Wikipedia) De novo biosynthesis of triglycerides is also known as the phosphatidic acid pathway, and it is mainly associated with the liver and adipose tissue. All membrane-localized enzymes are coloured dark green in the image. First, dihydroxyacetone phosphate (or glycerone phosphate) from glycolysis is used by the cytosolic enzyme glycerol-3-phosphate dehydrogenase [NAD(+)] to synthesize sn-glycerol 3-phosphate. Second, the mitochondrial outer membrane enzyme glycerol-3-phosphate acyltransferase esterifies an acyl-group to the sn-1 position of sn-glycerol 3-phosphate to form 1-acyl-sn-glycerol 3-phosphate (lysophosphatidic acid or LPA). The next three steps are localized to the endoplasmic reticulum membrane. The enzyme 1-acyl-sn-glycerol-3-phosphate acyltransferase converts LPA into phosphatidic acid (1,2-diacyl-sn-glycerol 3-phosphate) by esterifying an acyl-group to the sn-2 position of the glycerol backbone. Next, magnesium-dependent phosphatidate phosphatase catalyzes the conversion of phosphatidic acid into diacylglycerol. Last, the enzyme diacylglycerol O-acyltransferase synthesizes triacylglycerol from diacylglycerol and a fatty acyl-CoA.

Proteins:
Glycerol-3-phosphate dehydrogenase [NAD(+)], cytoplasmic (GPD1, Q5EA88)

Metabolites:
Coenzyme A; DG(14:1(9Z)/20:5(5Z,8Z,11Z,14Z,17Z)/0:0); Dihydroxyacetone phosphate; Eicosapentaenoyl-CoA; Glycerol 3-phosphate; Hydrogen Ion; LysoPA(14:1(9Z)/0:0); Myristoleoyl-CoA; NAD; NADH; PA(14:1(9Z)/20:5(5Z,8Z,11Z,14Z,17Z)); Phosphate; TG(14:1(9Z)/20:5(5Z,8Z,11Z,14Z,17Z)/18:3(6Z,9Z,12Z)); Water; γ-Linolenoyl-CoA

Reactions among these elements:
1. Dihydroxyacetone phosphate + NADH => Glycerol 3-phosphate + NAD; catalyst: Glycerol-3-phosphate dehydrogenase [NAD(+)], cytoplasmic (GPD1)
2. Myristoleoyl-CoA + Glycerol 3-phosphate => Coenzyme A + LysoPA(14:1(9Z)/0:0); catalyst: Glycerol-3-phosphate acyltransferase (GNPAT)
3. LysoPA(14:1(9Z)/0:0) + Eicosapentaenoyl-CoA => Coenzyme A + PA(14:1(9Z)/20:5(5Z,8Z,11Z,14Z,17Z)); catalyst: 1-Acyl-sn-glycerol-3-phosphate acyltransferase (AGPAT1)
4. PA(14:1(9Z)/20:5(5Z,8Z,11Z,14Z,17Z)) + Water => DG(14:1(9Z)/20:5(5Z,8Z,11Z,14Z,17Z)/0:0) + Phosphate; catalyst: Phosphatidate phosphatase
5. DG(14:1(9Z)/20:5(5Z,8Z,11Z,14Z,17Z)/0:0) + γ-Linolenoyl-CoA => TG(14:1(9Z)/20:5(5Z,8Z,11Z,14Z,17Z)/18:3(6Z,9Z,12Z)) + Coenzyme A; catalyst: Diacylglycerol O-acyltransferase

References:
PMID 16305752, PMID 16276094, PMID 11860120, PMID 19393038, PMID 11827942, PMID 12077321